1341656.4 (emmamglass/PATHGENN): Drug metabolism - cytochrome P450
Organism: Francisella tularensis subsp. tularensis str. SCHU S4 substr. NR-28534
4 reactions and 4 genes.
The model file names no subsystems; reactions are grouped by the subsystem or pathway that their identifiers have in BiGG, VMH, KEGG or MetaCyc, so a group may be only a fragment of its pathway.
The model names genes by KEGG entries, such as calo:Cal7507_4477. These are probably homologs, not this organism's own genes.

reaction | equation | compartment | EC | gene rule | PMID
rxn11808_c: 4-Glutathionyl Cyclophosphamide Hydrolase | Aldophosphamide + GSH <=> 4-Glutathionyl cyclophosphamide + H2O | cytosol | 2.5.1.18 | calo:Cal7507_4477 or cep:Cri9333_1664 | -
rxn11834_c: 2-phenyl-1,3-propanediol monocarbamate:NAD+ oxidoreductase | 2-Phenyl-1,3-propanediol monocarbamate + NAD <=> 3-Carbamoyl-2-phenylpropionaldehyde + NADH + H+ | cytosol | 1.1.1.1 | ftq:RO31_1018 or ftm:FTM_0472 | -
rxn11838_c: 4-hydroxy-5-phenyltetrahydro-1,3-oxazin-2-one:NAD+ oxidoreductase | 4-Hydroxy-5-phenyltetrahydro-1,3-oxazin-2-one + NAD => 5-Phenyl-1,3-oxazinane-2,4-dione + NADH + H+ | cytosol | 1.1.1.1 | ftq:RO31_1018 or ftm:FTM_0472 | -
rxn11809_c: alcophosphamide:NAD+ oxidoreductase | NADH + H+ + Aldophosphamide <=> Alcophosphamide + NAD | cytosol | 1.1.1.1 | ftq:RO31_1018 or ftm:FTM_0472 | -

Genes: calo:Cal7507_4477, cep:Cri9333_1664, ftq:RO31_1018, ftm:FTM_0472